One subsystem of SRR9220767.asm1 (Gibbons-Lab/2021_microbiome_course_data), a genome-scale metabolic model of an organism or community that the file does not name: 24 reactions and 27 genes.
The model file names no subsystems; reactions are grouped by the subsystem or pathway that their identifiers have in BiGG, VMH, KEGG or MetaCyc, so a group may be only a fragment of its pathway.

reaction | equation | compartment | EC | gene rule | PMID
4-(cytidine 5'-diphospho)-2-C-methyl-D-erythritol kinase | 4-(cytidine 5'-diphospho)-2-C-methyl-D-erythritol + ATP => 2-phospho-4-(cytidine 5'-diphospho)-2-C-methyl-D-erythritol + ADP + H+ | cytosol | - | k141_8_44 | -
Dephospho-CoA kinase | ATP + Dephospho-CoA => ADP + CoA + H+ | cytosol | - | k141_22_17 | -
GTP cyclohydrolase II | GTP + 3 H2O => 2 5 Diamino 6 hydroxy 4 5 phosphoribosylamino pyrimidine + Formate + 2 H+ + Diphosphate | cytosol | - | k141_25_50 | -
ATP:GTP 3'-diphosphotransferase | ATP + GTP => AMP + Guanosine 3'-diphosphate 5'-triphosphate + H+ | cytosol | 2.7.6.5 | k141_45_182 or k141_51_63 | -
Hydroxymethylpyrimidine kinase (ATP) | 4-Amino-5-hydroxymethyl-2-methylpyrimidine + ATP => 4-Amino-2-methyl-5-phosphomethylpyrimidine + ADP + H+ | cytosol | - | k141_33_8 | -
Lipoate-ATP adenylate transferase | ATP + H+ + Lipoate => Lipoyl-AMP + Diphosphate | cytosol | - | k141_5_108 | -
Mevalonate kinase (atp) | ATP + R Mevalonate => R 5 Phosphomevalonate + ADP + H+ | cytosol | - | k141_48_60 | -
N-(1-amino-1-carboxy-2-ethyl)-glutamic acid Synthase | L-Glutamate + O-Phospho-L-serine => N-(1-amino-1-carboxy-2-ethyl)-glutamic acid + Phosphate + H+ | cytosol | - | k141_45_222 | -
DAPAS | H2O + N-(1-amino-1-carboxy-2-ethyl)-glutamic acid + NAD+ => 2,3-diaminopropionate + 2-Oxoglutarate + H+ + NADH | cytosol | - | k141_45_109 | -
NAD kinase | ATP + NAD+ => ADP + NADP+ + H+ | cytosol | - | k141_45_181 | -
Nicotinamide ribonucleotide phosphohydrolase | H2O + NMN => Phosphate + N Ribosylnicotinamide | cytosol | - | k141_25_101 | -
Purine-nucleoside phosphorylase | Phosphate + N Ribosylnicotinamide <=> Nicotinamide + Alpha-D-Ribose 1-phosphate + H+ | cytosol | - | k141_20_67 | -
Nucleotide phosphatase | Nicotinate D-ribonucleoside + Phosphate <=> Nicotinate + Alpha-D-Ribose 1-phosphate + H+ | cytosol | - | k141_20_67 | -
Pyridoxal kinase | ATP + Pyridoxal => ADP + Pyridoxal 5'-phosphate + H+ | cytosol | - | k141_33_8 | -
Riboflavin kinase | ATP + Riboflavin C17H20N4O6 => ADP + FMN C17H19N4O9P + H+ | cytosol | - | k141_25_176 | -
FMN adenylyltransferase | ATP + FMN C17H19N4O9P + H+ => FAD + Diphosphate | cytosol | - | k141_25_176 | -
Riboflavin synthase | 4-(1-D-Ribitylamino)-5-aminouracil + 3,4-dihydroxy-2-butanone 4-phosphate => 6,7-Dimethyl-8-(1-D-ribityl)lumazine + 2 H2O + Phosphate | cytosol | - | k141_25_51 | -
Staphyloferrin A Mediated Iron Acquisition | Fe2+ + Staphyloferrin A <=> Iron bound extracellular staphyloferrin A | extracellular space | - | k141_25_123 and k141_25_124 and k141_25_125 | -
Staphyloferrin B Mediated Iron Acquisition | Fe2+ + Staphyloferrin B <=> Iron bound extracellular staphyloferrin B | extracellular space | - | k141_25_123 and k141_25_124 and k141_25_125 | -
Superoxide dismutase | 2 Superoxide anion + 2 H+ => Hydrogen peroxide + O2 | cytosol | - | k141_5_4 | -
O-succinylbenzoate-CoA ligase | ATP + CoA + O-Succinylbenzoate => AMP + Diphosphate + O-Succinylbenzoyl-CoA | cytosol | - | k141_15_186 | -
Hydrogen peroxide reductase (thioredoxin) | Hydrogen peroxide + Reduced thioredoxin => 2 H2O + Oxidized thioredoxin | cytosol | 1.11.1.15, 1.11.1.16 | k141_45_225 or k141_45_96 or (k141_15_197 and k141_15_198) or (k141_45_225 and k141_45_96) or (k141_15_197 and k141_15_198 and k141_45_96) | -
Thiazole phosphate synthesis | ATP + L-Cysteine + 1-deoxy-D-xylulose 5-phosphate + L-Tyrosine => 4-Hydroxy-benzyl alcohol + 4-Methyl-5-(2-phosphoethyl)-thiazole + L-Alanine + AMP + CO2 + H2O + Diphosphate + H+ | cytosol | - | k141_25_5 or k141_36_10 | -
Thiamine diphosphokinase | ATP + Thiamin => AMP + Thiamine diphosphate + H+ | cytosol | - | k141_8_21 | -

Subsystem: Cofactor and Prosthetic Group Metabolism